Pathway: RNA polymerase - Pedobacter sp. WC2423
KEGG pathway pedo03020
Organism: Pedobacter sp. WC2423 (Prokaryotes > Bacteria > Bacteroidota > Pedobacter)
Genes are placed on KEGG's reference pathway by orthology. The organism may not use every step.
Only part of this genome's gene assignments is listed here.
Class: Genetic Information Processing > Transcription

[Genes]
* rpoB (AB3G38_20560): DNA-directed RNA polymerase subunit beta [K03043; EC 2.7.7.6]
* rpoC (AB3G38_20565): DNA-directed RNA polymerase subunit beta' [K03046; EC 2.7.7.6]
